One subsystem of AGORA2 Salmonella enterica subsp enterica serovar Agona str SH08SF124, a genome-scale metabolic model of Salmonella enterica subsp enterica serovar Agona str SH08SF124, version 2.01: 3 reactions and 2 genes.

1. 3-Hydroxy-OPC4-CoA :NAD+ Oxidoreductase
   3-Hydroxy-OPC4-CoA + NAD+ ⇌ 3-Oxo-OPC4-CoA + H+ + NADH  (cytosol)
   Genes: F514_RS27720 or F514_RS30410

2. 3-Hydroxy-OPC6-CoA:NAD+ Oxidoreductase
   3-Hydroxy-OPC6-CoA + NAD+ ⇌ 3-Oxo-OPC6-CoA + H+ + NADH  (cytosol)
   Genes: F514_RS30410 or F514_RS27720

3. 3-Hydroxy-OPC8-CoA:NAD+ Oxidoreductase
   3-Hydroxy-OPC8-CoA + NAD+ ⇌ 3-Oxo-OPC8-CoA + H+ + NADH  (cytosol)
   Genes: F514_RS30410 or F514_RS27720

Genes: F514_RS27720, F514_RS30410

Subsystem: Fatty acid biosynthesis